MCF7model (SysBioChalmers/EnzymeConstrained_humanModels): Bile acid recycling
Organism: Homo sapiens
7 reactions and 9 genes.

1. HMR_1868
   ATP [cytosol] + glycocholate [cytosol] + H2O [cytosol] → ADP [cytosol] + glycocholate [extracellular] + Pi [cytosol]
   Genes: ABCC3 or ABCC4

2. HMR_1870
   ATP [cytosol] + H2O [cytosol] + taurocholate [cytosol] → ADP [cytosol] + Pi [cytosol] + taurocholate [extracellular]
   Genes: ABCC3 or ABCC4

3. HMR_1896
   ATP [cytosol] + bilirubin-bisglucuronoside [cytosol] + H2O [cytosol] → ADP [cytosol] + bilirubin-bisglucuronoside [extracellular] + Pi [cytosol]
   Genes: ABCC2 or ABCC1

4. HMR_1867
   glycochenodeoxycholate [extracellular] + 2 Na+ [extracellular] → glycochenodeoxycholate [cytosol] + 2 Na+ [cytosol]
   Genes: SLC10A1 or SLC10A2

5. HMR_1874
   ATP [cytosol] + glycochenodeoxycholate [cytosol] + H2O [cytosol] → ADP [cytosol] + glycochenodeoxycholate [extracellular] + Pi [cytosol]
   Genes: ABCC3 or ABCC4

6. HMR_1872
   ATP [cytosol] + H2O [cytosol] + taurochenodeoxycholate [cytosol] → ADP [cytosol] + Pi [cytosol] + taurochenodeoxycholate [extracellular]
   Genes: ABCC1 or ABCC3 or ABCC4

7. HMR_1879
   GSH [cytosol] + HCO3- [cytosol] + taurochenodeoxycholate [extracellular] ⇌ GSH [extracellular] + HCO3- [extracellular] + taurochenodeoxycholate [cytosol]
   Genes: SLC7A9 or SLCO1A2 or SLCO1B3

Genes: SLC10A1, SLC10A2, ABCC3, ABCC4, ABCC1, SLC7A9, SLCO1A2, SLCO1B3, ABCC2